Lipopolysaccharide biosynthesis in Onion yellows phytoplasma OY-M
Subsystem of KBase model GCF_000009845.1, a genome-scale metabolic model of Onion yellows phytoplasma OY-M. It holds 16 reactions.
The model file names no subsystems; reactions are grouped by the subsystem or pathway that their identifiers have in BiGG, VMH, KEGG or MetaCyc, so a group may be only a fragment of its pathway.

reaction | equation | compartment | EC | gene rule | PMID
rxn02405_c0: CTP:3-deoxy-D-manno-octulosonate cytidylyltransferase | CTP + KDO → PPi + H+ + CMP-KDO | cytosol | 2.7.7.38 | - | -
rxn03439_c0: CMP-3-deoxy-D-manno-oct-2-ulosonate:(KDO)-lipid IVA 3-deoxy-D-manno-oct-2-ulosonate transferase | CMP-KDO + KDO-lipid IV(A) → CMP + H+ + kdo2-lipid iva | cytosol | 2.4.99.13 | - | -
rxn06865_c0: Endotoxin Synthesis (lauroyl transferase) | kdo2-lipid iva + Dodecanoyl-ACP → Lauroyl-KDO2-lipid IV(A) + ACP | cytosol | 2.3.1.-, 2.3.1.241 | - | -
rxn06848_c0: Endotoxin Synthesis (myristoyl transferase) | Lauroyl-KDO2-lipid IV(A) + Myristoyl-ACP → kdo2-lipid a + ACP | cytosol | 2.3.1.- | - | -
rxn03182_c0: CMP-3-deoxy-D-manno-oct-2-ulosonate:lipid IVA 3-deoxy-D-manno-oct-2-ulosonate transferase | CMP-KDO + Lipid IV(A) → CMP + H+ + KDO-lipid IV(A) | cytosol | 2.4.99.12 | - | -
rxn06729_c0: (R)-3-Hydroxytetradecanoly-[acyl-carrier-protein]:UDP-N-acetyl-glucosamine 3-O-(3-hydroxytetradecanoyl)transferase | UDP-N-acetylglucosamine + H+ + HMA → UDP-3-O-(beta-hydroxymyristoyl)-N-acetylglucosamine + ACP | cytosol | 2.3.1.129 | - | -
rxn03146_c0: UDP-3-O-[(3R)-3-hydroxymyristoyl]-N-acetylglucosamine amidohydrolase | H2O + UDP-3-O-(beta-hydroxymyristoyl)-N-acetylglucosamine → Acetate + UDP-3-O-(beta-hydroxymyristoyl)-D-glucosamine | cytosol | 3.5.1.108 | - | -
rxn06723_c0: (3R)-3-hydroxymyristoyl-[acyl-carrier protein]:UDP-3-O-[(3R)-3-hydroxymyristoyl]-alpha-D-glucosamine N-acetyltransferase | UDP-3-O-(beta-hydroxymyristoyl)-D-glucosamine + HMA → UDP-2,3-bis(3-hydroxytetradecanoyl)glucosamine + ACP | cytosol | 2.3.1.191 | - | -
rxn03130_c0: UDP-2,3-bis[(3R)-3-hydroxymyristoyl]-alpha-D-glucosamine 2,3-bis[(3R)-3-hydroxymyristoyl]-beta-D-glucosaminyl 1-phosphate phosphohydrolase | H2O + UDP-2,3-bis(3-hydroxytetradecanoyl)glucosamine → 2 H+ + UMP + Lipid X | cytosol | 3.6.1.54 | - | -
rxn03159_c0: UDP-2,3-bis(3-hydroxytetradecanoyl)glucosamine:2,3-bis-(3-hydroxytetradecanoyl)-alpha-D-glucosaminyl-1-phosphate 2,3-bis(3-hydroxytetradecanoyl)-glucosaminyltransferase | UDP-2,3-bis(3-hydroxytetradecanoyl)glucosamine + Lipid X → UDP + Lipid A disaccharide | cytosol | 2.4.1.182 | - | -
rxn03181_c0: ATP:2,3,2',3'-tetrakis(3-hydroxytetradecanoyl)-D-glucosaminyl-beta-D-1,6-glucosaminyl-alpha-phosphate 4-O'-phosphotransferase | ATP + Lipid A disaccharide → ADP + H+ + Lipid IV(A) | cytosol | 2.7.1.130 | - | -
rxn03917_c0: D-glycero-beta-D-manno-heptose-7-phosphate aldose-ketose-isomerase | Sedoheptulose7-phosphate → D-Glycero-D-manno-heptose7-phosphate | cytosol | 5.3.1.28 | - | -
rxn03918_c0: ATP:D-glycero-beta-D-manno-heptose 7-phosphate 1-phosphotransferase | ATP + D-Glycero-D-manno-heptose7-phosphate → ADP + H+ + D-Glycero-D-manno-heptose1-7-bisphosphate | cytosol | 2.7.1.167 | - | -
rxn03919_c0: D-glycero-beta-D-manno-heptose 1,7-bisphosphate 7-phosphohydrolase | H2O + D-Glycero-D-manno-heptose1-7-bisphosphate → Phosphate + D-Glycero-D-manno-heptose1-phosphate | cytosol | 3.1.3.82 | - | -
rxn03916_c0: ATP:D-glycero-beta-D-manno-heptose 1-phosphate adenylyltransferase | ATP + D-Glycero-D-manno-heptose1-phosphate → PPi + ADP-D-glycero-D-manno-heptose | cytosol | 2.7.7.70 | - | -
rxn03511_c0: ADP-D-glycero-D-manno-heptose 6-epimerase | ADP-D-glycero-D-manno-heptose → ADP-L-glycero-D-manno-heptose | cytosol | 5.1.3.20 | - | -